One subsystem of gimme_output (diCenzo-GC/Tn-Core), a genome-scale metabolic model of an organism or community that the file does not name: 12 reactions and 10 genes.
The model file names no subsystems; reactions are grouped by the subsystem or pathway that their identifiers have in BiGG, VMH, KEGG or MetaCyc, so a group may be only a fragment of its pathway.

- H2O + GTP → Formamidopyrimidine nucleoside triphosphate in the cytosol. GTP 7,8-8,9-dihydrolase (EC 3.5.4.16), encoded by smc01005. PROTEIN_ASSOCIATION:folE;KEGG_RID:R00428;PROTEIN_CLASS:3.5.4.16
- H2O + Formamidopyrimidine nucleoside triphosphate ⇌ H+ + 2,5-Diaminopyrimidine nucleoside triphosphate + Formate in the cytosol. Formamidopyrimidine nucleoside triphosphate 7,8-8,9-dihydrolase (EC 3.5.4.16), encoded by smc01005. PROTEIN_ASSOCIATION:folE;KEGG_RID:R05046;PROTEIN_CLASS:3.5.4.16
- 2,5-Diaminopyrimidine nucleoside triphosphate ⇌ 2,5-Diamino-6-(5'-triphosphoryl-3',4'-trihydroxy-2'-oxopentyl)- amino-4-oxopyrimidine in the cytosol. GTP 7,8-8,9-dihydrolase (EC 3.5.4.16), encoded by smc01005. PROTEIN_ASSOCIATION:folE;KEGG_RID:R05048;PROTEIN_CLASS:6.-.-.-
- 2,5-Diamino-6-(5'-triphosphoryl-3',4'-trihydroxy-2'-oxopentyl)- amino-4-oxopyrimidine → H2O + 7,8-Dihydroneopterin 3'-triphosphate in the cytosol. 2-Amino-4-hydroxy-6-(erythro-1,2,3-trihydroxypropyl) (EC 3.5.4.16), encoded by smc01005. PROTEIN_ASSOCIATION:folE;KEGG_RID:R04639;PROTEIN_CLASS:3.5.4.16
- 3 H2O + 7,8-Dihydroneopterin 3'-triphosphate → 3 H+ + 3 Phosphate + Dihydroneopterin in the cytosol. 2-Amino-4-hydroxy-6-(erythro-1,2,3-trihydroxypropyl) (EC 3.1.3.1), encoded by smc01907 or smc03108. PROTEIN_ASSOCIATION:(smc01907 or smc03108);KEGG_RID:R04620;PROTEIN_CLASS:3.1.3.1 Closed in the default model.
- Dihydroneopterin ⇌ 6-hydroxymethyl dihydropterin + Glycolaldehyde in the cytosol. 2-Amino-4-hydroxy-6-(D-erythro-1,2,3-trihydroxypropyl)-7,8- (EC 4.1.2.25), encoded by smc00463. PROTEIN_ASSOCIATION:folB;KEGG_RID:R03504;PROTEIN_CLASS:4.1.2.25
- ABEE + 6-hydroxymethyl dihydropterin ⇌ H2O + Dihydropteroate in the cytosol. 2-Amino-4-hydroxy-6-hydroxymethyl-7,8-dihydropteridine:4- (EC 2.5.1.15), encoded by smc00462. PROTEIN_ASSOCIATION:folP;KEGG_RID:R03066;PROTEIN_CLASS:2.5.1.15
- ATP + L-Glutamate + Dihydropteroate → H+ + ADP + Phosphate + Dihydrofolate in the cytosol. 7,8-dihydropteroate:L-glutamate ligase (ADP-forming) (EC 6.3.2.12, 6.3.2.17), encoded by smc02763 and smc02763. PROTEIN_ASSOCIATION:(folC and folC);KEGG_RID:R02237;PROTEIN_CLASS:6.3.2.17
- ATP + 6-hydroxymethyl dihydropterin ⇌ AMP + 2-Amino-4-hydroxy-6-hydroxymethyl-7-8-dihydropteridinediphosphate in the cytosol. ATP:2-amino-4-hydroxy-6-hydroxymethyl-7,8-dihydropteridine (EC 2.7.6.3), encoded by smc00465. PROTEIN_ASSOCIATION:folK;KEGG_RID:R03503;PROTEIN_CLASS:2.7.6.3
- ABEE + 2-Amino-4-hydroxy-6-hydroxymethyl-7-8-dihydropteridinediphosphate → PPi + Dihydropteroate in the cytosol. 2-Amino-4-hydroxy-6-hydroxymethyl-7,8-dihydropteridine- (EC 2.5.1.15), encoded by smc00462. PROTEIN_ASSOCIATION:folP;KEGG_RID:R03067;PROTEIN_CLASS:2.5.1.15
- L-Glutamine + Chorismate ⇌ L-Glutamate + ADC in the cytosol. chorismate:L-glutamine aminotransferase (EC 2.6.1.85), encoded by smc04013 or smc02725 or smc02725. PROTEIN_ASSOCIATION:(pabB or trpE or trpE);KEGG_RID:R01716;PROTEIN_CLASS:2.6.1.85
- ADC → H+ + Pyruvate + ABEE in the cytosol. 4-amino-4-deoxychorismate pyruvate-lyase (EC 4.1.3.38), encoded by smc04014. PROTEIN_ASSOCIATION:smc04014;KEGG_RID:R05553;PROTEIN_CLASS:4.1.3.38

Subsystem: Folate biosynthesis